# Phosphatidylethanolamine Biosynthesis PE(20:3(8Z,11Z,14Z)/18:1(9Z)) (PW168623)

Organism: Rattus norvegicus
Category: Metabolic
Propagated by homology from PW016398

## Summary
Phosphatidylethanolamines (PE) are a class of phospholipids that incorporate a phosphoric acid headgroup into a diacylglycerol backbone. They are the second most abundant phospholipid in eukaryotic cell membranes, and contrary to phosphatidylcholine, it is concentrated with phosphatidylserine in the cell membrane's inner leaflet. In Homo sapiens, there exist two phosphatidylethanolamine biosynthesis pathways. In the visualization, all enzymes that are dark green in colour are membrane-localized. The first pathway synthesizes phosphatidylethanolamine from ethanolamine via the Kennedy pathway. First, the cytosol-localized enzyme choline/ethanolamine kinase catalyzes the conversion of choline into phosphocholine. Second, choline-phosphate cytidylyltransferase, localized to the endoplasmic reticulum membrane, catalyzes the conversion of phosphocholine to CDP-choline. Last, choline/ethanolaminephosphotransferase catalyzes phosphatidylcholine biosynthesis from CDP-choline. It requires either magnesium or manganese ions as cofactors. Phosphatidylethanolamine is also synthesized from phosphatidylserine at the mitochondrial inner membrane by phosphatidylserine decarboxylase. Phosphatidylserine, itself, is synthesized using a base-exchange reaction with phosphatidylcholine. This reaction is catalyzed by phosphatidylserine synthase which is located in the endoplasmic reticulum membrane.

## Proteins
Choline/ethanolamine kinase; Choline-phosphate cytidylyltransferase B; PhosphatidylSerine SYnthase; Choline/EthanolaminePhosphoTransferase

## Genes in the diagram
Etnk2, Pcyt1b, Ptdss1, Pisd, Selenoi

## Metabolites
Adenosine diphosphate; Adenosine triphosphate; Carbon dioxide; CDP-ethanolamine; Choline; Cytidine monophosphate; Cytidine triphosphate; DG(20:3(8Z,11Z,14Z)/18:1(9Z)/0:0); Ethanolamine; Hydrogen Ion; L-Serine; O-Phosphoethanolamine; PC(20:3(8Z,11Z,14Z)/18:1(9Z)); PE(20:3(8Z,11Z,14Z)/18:1(9Z)); Phosphatidylcholine; PS(20:3(8Z,11Z,14Z)/18:1(9Z)); Pyrophosphate

## Reactions among these elements
1. Ethanolamine + Adenosine triphosphate => O-Phosphoethanolamine + Adenosine diphosphate + Hydrogen Ion; enzyme: Choline/ethanolamine kinase (Chka)
2. CDP-ethanolamine + DG(20:3(8Z,11Z,14Z)/18:1(9Z)/0:0) => Cytidine monophosphate + PE(20:3(8Z,11Z,14Z)/18:1(9Z)); enzyme: Choline/ethanolaminephosphotransferase
3. PC(20:3(8Z,11Z,14Z)/18:1(9Z)) + L-Serine => Choline + PS(20:3(8Z,11Z,14Z)/18:1(9Z)); enzyme: Phosphatidylserine synthase
4. PS(20:3(8Z,11Z,14Z)/18:1(9Z)) => PE(20:3(8Z,11Z,14Z)/18:1(9Z)) + Carbon dioxide; enzyme: Phosphatidylserine decarboxylase